Metabolic pathways - Streptomyces camelliae (part 5 of 9)
KEGG pathway scaj01100
Organism: Streptomyces camelliae (Prokaryotes > Bacteria > Actinomycetota > Streptomyces)
The steps and any description are KEGG's general ones. This genome's genes are matched to them by orthology.

[C1-unit interconversion, prokaryotes (module M00140, partly present)]
Step 3: 5,10-Methenyltetrahydrofolate <=> 10-Formyltetrahydrofolate. 5,10-Methenyltetrahydrofolate + H2O <=> 10-Formyltetrahydrofolate + H+ (R01655, EC 3.5.4.9). Catalysed by methylenetetrahydrofolate dehydrogenase (NADP+) / methenyltetrahydrofolate cyclohydrolase: O1G22_05190, O1G22_16395, O1G22_39820, O1G22_42280.
Step 4: 10-Formyltetrahydrofolate <=> Tetrahydrofolate. Reaction R00943. No gene is listed for this step.

[Histidine degradation, histidine => N-formiminoglutamate => glutamate (module M00045, partly present)]
Step 1: L-Histidine <=> Urocanate. L-Histidine <=> Urocanate + Ammonia (R01168, EC 4.3.1.3). Catalysed by histidine ammonia-lyase: hutH (O1G22_15830), O1G22_25085.
Step 2: Urocanate <=> 4-Imidazolone-5-propanoate. 4-Imidazolone-5-propanoate <=> Urocanate + H2O (R02914, EC 4.2.1.49). Catalysed by urocanate hydratase: O1G22_25125.
Step 3: 4-Imidazolone-5-propanoate <=> N-Formimino-L-glutamate. 4-Imidazolone-5-propanoate + H2O <=> N-Formimino-L-glutamate (R02288, EC 3.5.2.7). Catalysed by imidazolonepropionase: hutI (O1G22_25140).
Step 4: N-Formimino-L-glutamate <=> N-Formyl-L-glutamate. Reaction R02286. No gene is listed for this step.
Step 5: N-Formyl-L-glutamate <=> L-Glutamate. Reaction R00525. No gene is listed for this step.

[Isoleucine biosynthesis, pyruvate => 2-oxobutanoate (module M00535, partly present)]
Step 1: Pyruvate <=> (R)-2-Methylmalate. Reaction R07399. No gene is listed for this step.
Step 2: (R)-2-Methylmalate <=> 2-Methylmaleate. (R)-2-Methylmalate <=> 2-Methylmaleate + H2O (R03896, EC 4.2.1.35). Catalysed by 3-isopropylmalate/(R)-2-methylmalate dehydratase large subunit: leuC; 3-isopropylmalate/(R)-2-methylmalate dehydratase small subunit: leuD.
Step 3: 2-Methylmaleate <=> D-erythro-3-Methylmalate. 2-Methylmaleate + H2O <=> D-erythro-3-Methylmalate (R03898, EC 4.2.1.35). Catalysed by 3-isopropylmalate/(R)-2-methylmalate dehydratase large subunit: leuC; 3-isopropylmalate/(R)-2-methylmalate dehydratase small subunit: leuD.
Step 4: D-erythro-3-Methylmalate <=> 2-Oxobutanoate. 2-Oxobutanoate + CO2 + NADH + H+ <=> D-erythro-3-Methylmalate + NAD+ (R00994, EC 1.1.1.85). Catalysed by 3-isopropylmalate dehydrogenase: O1G22_12975.

[Roseoflavin biosynthesis, FMN => roseoflavin (module M00890, partly present)]
Step 1: FMN <=> 8-Demethyl-8-formylriboflavin 5'-phosphate. FMN + Oxygen <=> 8-Demethyl-8-formylriboflavin 5'-phosphate + H2O (R11961, EC 2.6.1.114). Catalysed by 8-demethyl-8-aminoriboflavin-5'-phosphate synthase: rosB (O1G22_43605).
Step 2: 8-Demethyl-8-formylriboflavin 5'-phosphate <=> 8-Carboxy-8-demethylriboflavin 5'-phosphate. 8-Demethyl-8-formylriboflavin 5'-phosphate + H2O + Acceptor <=> 8-Carboxy-8-demethylriboflavin 5'-phosphate + Reduced acceptor (R11962, EC 2.6.1.114). Catalysed by 8-demethyl-8-aminoriboflavin-5'-phosphate synthase: rosB.
Step 3: 8-Carboxy-8-demethylriboflavin 5'-phosphate <=> 8-Amino-8-demethylriboflavin 5'-phosphate. L-Glutamate + 8-Carboxy-8-demethylriboflavin 5'-phosphate + H2O + 2 Acceptor <=> 2-Oxoglutarate + 8-Amino-8-demethylriboflavin 5'-phosphate + CO2 + 2 Reduced acceptor (R11963, EC 2.6.1.114). Catalysed by 8-demethyl-8-aminoriboflavin-5'-phosphate synthase: rosB.
Step 4: 8-Amino-8-demethylriboflavin 5'-phosphate <=> 8-Amino-8-demethylriboflavin. Reaction R12114. No gene is listed for this step.
Step 5: 8-Amino-8-demethylriboflavin <=> 8-Demethyl-8-(methylamino)riboflavin. Reaction R11779. No gene is listed for this step.
Step 6: 8-Demethyl-8-(methylamino)riboflavin <=> Roseoflavin. Reaction R11780. No gene is listed for this step.

[dTDP-L-Rha biosynthesis, Glc-1P => dTDP-L-Rha (module M00793, partly present)]
Step 1: D-Glucose 1-phosphate <=> dTDP-glucose. dTTP + D-Glucose 1-phosphate <=> Diphosphate + dTDP-glucose (R02328, EC 2.7.7.24). Catalysed by glucose-1-phosphate thymidylyltransferase: O1G22_44130.
Step 2: dTDP-glucose <=> dTDP-4-oxo-6-deoxy-D-glucose. dTDP-glucose <=> dTDP-4-oxo-6-deoxy-D-glucose + H2O (R06513, EC 4.2.1.46). Catalysed by dTDP-glucose 4,6-dehydratase: O1G22_19765, rfbB (O1G22_44135).
Step 3: dTDP-4-oxo-6-deoxy-D-glucose <=> dTDP-4-dehydro-beta-L-rhamnose (R06514, EC 5.1.3.13). Catalysed by dTDP-4-dehydrorhamnose 3,5-epimerase: O1G22_01375.
Step 4: dTDP-4-dehydro-beta-L-rhamnose <=> dTDP-L-rhamnose. Reaction R02777. No gene is listed for this step.

[Guanine ribonucleotide degradation, GMP => Urate (module M00959, partly present)]
Step 1: GMP <=> Guanosine. GMP + H2O <=> Guanosine + Orthophosphate (R01227, EC 3.1.3.5). Catalysed by 5'-nucleotidase: O1G22_33580; 5'-nucleotidase: O1G22_26500.
Step 2: Guanosine <=> Guanine. Guanosine + Orthophosphate <=> Guanine + alpha-D-Ribose 1-phosphate (R02147, EC 2.4.2.1). Catalysed by purine-nucleoside phosphorylase: O1G22_15905; purine-nucleoside/S-methyl-5'-thioadenosine phosphorylase / adenosine deaminase: pgeF.
Step 3: Guanine <=> Xanthine. Reaction R01676. No gene is listed for this step.
Step 4: Xanthine <=> Urate. Reaction R02103 (O1G22_06305, O1G22_10835, O1G22_39535, O1G22_06310, O1G22_10840, O1G22_39530), as in step 1 of module M00546.

[Thiamine salvage pathway, HMP/HET => TMP (module M00899, partly present)]
Step 1: 5-(2-Hydroxyethyl)-4-methylthiazole <=> 4-Methyl-5-(2-phosphooxyethyl)thiazole. Reaction R04448. No gene is listed for this step.
Step 2: New starting compound: 4-Amino-5-hydroxymethyl-2-methylpyrimidine <=> 4-Amino-2-methyl-5-(phosphooxymethyl)pyrimidine. ATP + 4-Amino-5-hydroxymethyl-2-methylpyrimidine <=> ADP + 4-Amino-2-methyl-5-(phosphooxymethyl)pyrimidine (R03471, EC 2.7.1.49). Catalysed by hydroxymethylpyrimidine/phosphomethylpyrimidine kinase: thiD.
Step 3: 4-Amino-2-methyl-5-(phosphooxymethyl)pyrimidine <=> 4-Amino-5-hydroxymethyl-2-methylpyrimidine diphosphate. Reaction R04509 (thiD), as in step 7 of module M00895.
Step 4: 4-Amino-5-hydroxymethyl-2-methylpyrimidine diphosphate + 4-Methyl-5-(2-phosphooxyethyl)thiazole <=> Thiamin monophosphate. 4-Amino-5-hydroxymethyl-2-methylpyrimidine diphosphate + 4-Methyl-5-(2-phosphooxyethyl)thiazole <=> Diphosphate + Thiamin monophosphate (R03223, EC 2.5.1.3). Catalysed by thiamine-phosphate pyrophosphorylase: thiE.

[Toluene degradation, toluene => benzoate (module M00538, partly present)]
Step 1: Toluene <=> Benzyl alcohol. Reaction R02550. No gene is listed for this step.
Step 2: Benzyl alcohol <=> Benzaldehyde. Benzyl alcohol + NAD+ <=> Benzaldehyde + NADH + H+ (R01763, EC 1.1.1.90). Catalysed by aryl-alcohol dehydrogenase: O1G22_02680.
Step 3: Benzaldehyde <=> Benzoate. Benzaldehyde + NAD+ + H2O <=> Benzoate + NADH + H+ (R01419, EC 1.2.1.28). Catalysed by benzaldehyde dehydrogenase (NAD): O1G22_39455.

[Dissimilatory nitrate reduction, nitrate => ammonia (module M00530, partly present)]
Step 1: Nitrate <=> Nitrite. Nitrite + Acceptor + H2O <=> Nitrate + Reduced acceptor (R00798, EC 1.7.99.-). Catalysed by assimilatory nitrate reductase electron transfer subunit: O1G22_28645.
Step 2: Nitrite <=> Ammonia. Ammonia + 3 NAD+ + 2 H2O <=> Nitrite + 3 NADH + 3 H+ (R00787, EC 1.7.1.15). Catalysed by nitrite reductase (NADH) large subunit: nirB (O1G22_28640); nitrite reductase (NADH) small subunit: nirD (O1G22_28635).

[Glycogen degradation, glycogen => glucose-6P (module M00855, partly present)]
Step 1: Starch <=> D-Glucose 1-phosphate. Starch + Orthophosphate <=> Amylose + D-Glucose 1-phosphate (R02111, EC 2.4.1.1). Catalysed by glycogen phosphorylase: O1G22_13500; 4-alpha-glucanotransferase: malQ (O1G22_27675).
Step 2: D-Glucose 1-phosphate <=> D-Glucose 6-phosphate (R08639, EC 5.4.2.2). Catalysed by phosphoglucomutase: pgm.

[Further reactions]
- Acetoacetyl-[acp] <=> (3R)-3-Hydroxybutanoyl-[acyl-carrier protein]. (3R)-3-Hydroxybutanoyl-[acyl-carrier protein] + NADP+ <=> Acetoacetyl-[acp] + NADPH + H+ (R04533, EC 1.1.1.100). Catalysed by 3-oxoacyl-[acyl-carrier protein] reductase: O1G22_03805, O1G22_04420, O1G22_10310, O1G22_11680, fabG, O1G22_18805, O1G22_27425, O1G22_32410, O1G22_44250, O1G22_44310.
- (3R)-3-Hydroxybutanoyl-[acyl-carrier protein] <=> But-2-enoyl-[acyl-carrier protein]. (3R)-3-Hydroxybutanoyl-[acyl-carrier protein] <=> But-2-enoyl-[acyl-carrier protein] + H2O (R04428, EC 4.2.1.59). Catalysed by 3-hydroxyacyl-[acyl-carrier-protein] dehydratase: O1G22_27430, O1G22_27435.
- Butyryl-[acp] + Malonyl-[acyl-carrier protein] <=> 3-Oxohexanoyl-[acp]. Butyryl-[acp] + Malonyl-[acyl-carrier protein] <=> 3-Oxohexanoyl-[acp] + CO2 + Acyl-carrier protein (R04952, EC 2.3.1.179). Catalysed by 3-oxoacyl-[acyl-carrier-protein] synthase II: O1G22_27405, fabF, O1G22_41455, O1G22_43675.
- 3-Oxohexanoyl-[acp] <=> (3R)-3-Hydroxyhexanoyl-[acyl-carrier protein]. (3R)-3-Hydroxyhexanoyl-[acyl-carrier protein] + NADP+ <=> 3-Oxohexanoyl-[acp] + NADPH + H+ (R04953, EC 1.1.1.100). Catalysed by 3-oxoacyl-[acyl-carrier protein] reductase: O1G22_03805, O1G22_04420, O1G22_10310, O1G22_11680, fabG, O1G22_18805, O1G22_27425, O1G22_32410, O1G22_44250, O1G22_44310.
- (3R)-3-Hydroxyhexanoyl-[acyl-carrier protein] <=> trans-Hex-2-enoyl-[acp]. (3R)-3-Hydroxyhexanoyl-[acyl-carrier protein] <=> trans-Hex-2-enoyl-[acp] + H2O (R04954, EC 4.2.1.59). Catalysed by 3-hydroxyacyl-[acyl-carrier-protein] dehydratase: O1G22_27430, O1G22_27435.
- Hexanoyl-[acp] + Malonyl-[acyl-carrier protein] <=> 3-Oxooctanoyl-[acp]. Hexanoyl-[acp] + Malonyl-[acyl-carrier protein] <=> 3-Oxooctanoyl-[acp] + CO2 + Acyl-carrier protein (R04957, EC 2.3.1.179). Catalysed by 3-oxoacyl-[acyl-carrier-protein] synthase II: O1G22_27405, fabF, O1G22_41455, O1G22_43675.
- 3-Oxooctanoyl-[acp] <=> (3R)-3-Hydroxyoctanoyl-[acyl-carrier protein]. (3R)-3-Hydroxyoctanoyl-[acyl-carrier protein] + NADP+ <=> 3-Oxooctanoyl-[acp] + NADPH + H+ (R04536, EC 1.1.1.100). Catalysed by 3-oxoacyl-[acyl-carrier protein] reductase: O1G22_03805, O1G22_04420, O1G22_10310, O1G22_11680, fabG, O1G22_18805, O1G22_27425, O1G22_32410, O1G22_44250, O1G22_44310.
- (3R)-3-Hydroxyoctanoyl-[acyl-carrier protein] <=> trans-Oct-2-enoyl-[acp]. (3R)-3-Hydroxyoctanoyl-[acyl-carrier protein] <=> trans-Oct-2-enoyl-[acp] + H2O (R04537, EC 4.2.1.59). Catalysed by 3-hydroxyacyl-[acyl-carrier-protein] dehydratase: O1G22_27430, O1G22_27435.
- Octanoyl-[acp] + Malonyl-[acyl-carrier protein] <=> 3-Oxodecanoyl-[acp]. Octanoyl-[acp] + Malonyl-[acyl-carrier protein] <=> 3-Oxodecanoyl-[acp] + CO2 + Acyl-carrier protein (R04960, EC 2.3.1.179). Catalysed by 3-oxoacyl-[acyl-carrier-protein] synthase II: O1G22_27405, fabF, O1G22_41455, O1G22_43675.
- 3-Oxodecanoyl-[acp] <=> (3R)-3-Hydroxydecanoyl-[acyl-carrier protein]. (3R)-3-Hydroxydecanoyl-[acyl-carrier protein] + NADP+ <=> 3-Oxodecanoyl-[acp] + NADPH (R04534, EC 1.1.1.100). Catalysed by 3-oxoacyl-[acyl-carrier protein] reductase: O1G22_03805, O1G22_04420, O1G22_10310, O1G22_11680, fabG, O1G22_18805, O1G22_27425, O1G22_32410, O1G22_44250, O1G22_44310.
- (3R)-3-Hydroxydecanoyl-[acyl-carrier protein] <=> trans-Dec-2-enoyl-[acp]. (3R)-3-Hydroxydecanoyl-[acyl-carrier protein] <=> trans-Dec-2-enoyl-[acp] + H2O (R04535, EC 4.2.1.59). Catalysed by 3-hydroxyacyl-[acyl-carrier-protein] dehydratase: O1G22_27430, O1G22_27435.
- Decanoyl-[acp] + Malonyl-[acyl-carrier protein] <=> 3-Oxododecanoyl-[acp]. Decanoyl-[acp] + Malonyl-[acyl-carrier protein] <=> 3-Oxododecanoyl-[acp] + CO2 + Acyl-carrier protein (R04963, EC 2.3.1.179). Catalysed by 3-oxoacyl-[acyl-carrier-protein] synthase II: O1G22_27405, fabF, O1G22_41455, O1G22_43675.
- 3-Oxododecanoyl-[acp] <=> (3R)-3-Hydroxydodecanoyl-[acyl-carrier protein]. (3R)-3-Hydroxydodecanoyl-[acyl-carrier protein] + NADP+ <=> 3-Oxododecanoyl-[acp] + NADPH + H+ (R04964, EC 1.1.1.100). Catalysed by 3-oxoacyl-[acyl-carrier protein] reductase: O1G22_03805, O1G22_04420, O1G22_10310, O1G22_11680, fabG, O1G22_18805, O1G22_27425, O1G22_32410, O1G22_44250, O1G22_44310.
- (3R)-3-Hydroxydodecanoyl-[acyl-carrier protein] <=> trans-Dodec-2-enoyl-[acp]. (3R)-3-Hydroxydodecanoyl-[acyl-carrier protein] <=> trans-Dodec-2-enoyl-[acp] + H2O (R04965, EC 4.2.1.59). Catalysed by 3-hydroxyacyl-[acyl-carrier-protein] dehydratase: O1G22_27430, O1G22_27435.
- Dodecanoyl-[acyl-carrier protein] + Malonyl-[acyl-carrier protein] <=> 3-Oxotetradecanoyl-[acp]. Dodecanoyl-[acyl-carrier protein] + Malonyl-[acyl-carrier protein] <=> 3-Oxotetradecanoyl-[acp] + CO2 + Acyl-carrier protein (R04726, EC 2.3.1.179). Catalysed by 3-oxoacyl-[acyl-carrier-protein] synthase II: O1G22_27405, fabF, O1G22_41455, O1G22_43675.
- 3-Oxotetradecanoyl-[acp] <=> (3R)-3-Hydroxytetradecanoyl-[acyl-carrier protein]. (3R)-3-Hydroxytetradecanoyl-[acyl-carrier protein] + NADP+ <=> 3-Oxotetradecanoyl-[acp] + NADPH + H+ (R04566, EC 1.1.1.100). Catalysed by 3-oxoacyl-[acyl-carrier protein] reductase: O1G22_03805, O1G22_04420, O1G22_10310, O1G22_11680, fabG, O1G22_18805, O1G22_27425, O1G22_32410, O1G22_44250, O1G22_44310.
- (3R)-3-Hydroxytetradecanoyl-[acyl-carrier protein] <=> trans-Tetradec-2-enoyl-[acp]. (3R)-3-Hydroxytetradecanoyl-[acyl-carrier protein] <=> trans-Tetradec-2-enoyl-[acp] + H2O (R04568, EC 4.2.1.59). Catalysed by 3-hydroxyacyl-[acyl-carrier-protein] dehydratase: O1G22_27430, O1G22_27435.
- Tetradecanoyl-[acp] + Malonyl-[acyl-carrier protein] <=> 3-Oxohexadecanoyl-[acp]. Tetradecanoyl-[acp] + Malonyl-[acyl-carrier protein] <=> 3-Oxohexadecanoyl-[acp] + CO2 + Acyl-carrier protein (R04968, EC 2.3.1.179). Catalysed by 3-oxoacyl-[acyl-carrier-protein] synthase II: O1G22_27405, fabF, O1G22_41455, O1G22_43675.
- 3-Oxohexadecanoyl-[acp] <=> (3R)-3-Hydroxypalmitoyl-[acyl-carrier protein]. (3R)-3-Hydroxypalmitoyl-[acyl-carrier protein] + NADP+ <=> 3-Oxohexadecanoyl-[acp] + NADPH + H+ (R04543, EC 1.1.1.100). Catalysed by 3-oxoacyl-[acyl-carrier protein] reductase: O1G22_03805, O1G22_04420, O1G22_10310, O1G22_11680, fabG, O1G22_18805, O1G22_27425, O1G22_32410, O1G22_44250, O1G22_44310.
- (3R)-3-Hydroxypalmitoyl-[acyl-carrier protein] <=> trans-Hexadec-2-enoyl-[acp]. (3R)-3-Hydroxypalmitoyl-[acyl-carrier protein] <=> trans-Hexadec-2-enoyl-[acp] + H2O (R04544, EC 4.2.1.59). Catalysed by 3-hydroxyacyl-[acyl-carrier-protein] dehydratase: O1G22_27430, O1G22_27435.
- (25R)-3alpha,7alpha,12alpha-Trihydroxy-5beta-cholestan-26-oyl-CoA <=> (25S)-3alpha,7alpha,12alpha-Trihydroxy-5beta-cholestan-26-oyl-CoA (R08734, EC 5.1.99.4). Catalysed by alpha-methylacyl-CoA racemase: O1G22_07095.
- (25R)-3alpha,7alpha-Dihydroxy-5beta-cholestanoyl-CoA <=> (25S)-3alpha,7alpha-Dihydroxy-5beta-cholestanoyl-CoA (R08739, EC 5.1.99.4). Catalysed by alpha-methylacyl-CoA racemase: O1G22_07095.
- 3-Oxopropanoate <=> 3-Hydroxypropanoate. 3-Hydroxypropanoate + NADP+ <=> 3-Oxopropanoate + NADPH + H+ (R09289, EC 1.1.1.-). Catalysed by 3-hydroxy acid dehydrogenase / malonic semialdehyde reductase: O1G22_20885.
- 3-Hydroxypropionyl-CoA <=> Propenoyl-CoA. 3-Hydroxypropionyl-CoA <=> Propenoyl-CoA + H2O (R03045, EC 4.2.1.17). Catalysed by enoyl-CoA hydratase: O1G22_13405; 3-hydroxyacyl-CoA dehydrogenase / enoyl-CoA hydratase / 3-hydroxybutyryl-CoA epimerase: O1G22_07085.
- Malonyl-CoA <=> 3,5,7,9,11,13,15-Heptaoxo-hexadecanoyl-[acp]. 8 Malonyl-CoA + Acyl-carrier protein <=> 3,5,7,9,11,13,15-Heptaoxo-hexadecanoyl-[acp] + 8 CO2 + 8 CoA (R09258, EC 2.3.1.-). Catalysed by minimal PKS ketosynthase (KS/KS alpha): O1G22_43255; minimal PKS chain-length factor (CLF/KS beta): O1G22_43260.
- 3,5,7,9,11,13,15-Heptaoxo-hexadecanoyl-[acp] <=> 7,9,12-Octaketide intermediate 1 (R09259). Catalysed by minimal PKS ketosynthase (KS/KS alpha): O1G22_43255; minimal PKS chain-length factor (CLF/KS beta): O1G22_43260.
- 7,9,12-Octaketide intermediate 1 <=> 7,9,12-Octaketide intermediate 2. 7,9,12-Octaketide intermediate 1 + NADPH + H+ <=> 7,9,12-Octaketide intermediate 2 + NADP+ (R09262, EC 1.1.1.-). Catalysed by ketoreductase: fabG (O1G22_43270).
- 7,9,12-Octaketide intermediate 2 <=> 7,9,12-Octaketide intermediate 3. 7,9,12-Octaketide intermediate 2 <=> 7,9,12-Octaketide intermediate 3 + 2 H2O (R09265, EC 4.2.1.-). Catalysed by aromatase: O1G22_43275.
- Malonamoyl-[acyl-carrier protein] + Malonyl-CoA <=> 18-Carbamoyl-3,5,7,9,11,13,15,17-octaoxooctadecanoyl-[acp]. Malonamoyl-[acyl-carrier protein] + 8 Malonyl-CoA <=> 18-Carbamoyl-3,5,7,9,11,13,15,17-octaoxooctadecanoyl-[acp] + 8 CO2 + 8 CoA (R11516, EC 2.3.1.260). Catalysed by minimal PKS ketosynthase (KS/KS alpha): O1G22_43255; minimal PKS chain-length factor (CLF/KS beta): O1G22_43260.
- 18-Carbamoyl-3,5,7,9,11,13,15,17-octaoxooctadecanoyl-[acp] <=> C-9 Reduced nonaketamide. 18-Carbamoyl-3,5,7,9,11,13,15,17-octaoxooctadecanoyl-[acp] + NADPH + H+ <=> C-9 Reduced nonaketamide + NADP+ (R06642, EC 1.1.1.-). Catalysed by ketoreductase: fabG.
- Malonyl-CoA <=> 3,5,7,9,11,13,15,17,19-Nonaoxo-eicosanoyl-[acp]. 10 Malonyl-CoA + Acyl-carrier protein <=> 3,5,7,9,11,13,15,17,19-Nonaoxo-eicosanoyl-[acp] + 10 CO2 + 10 CoA (R06643, EC 2.3.1.235, 2.3.1.-). Catalysed by minimal PKS ketosynthase (KS/KS alpha): O1G22_43255; minimal PKS chain-length factor (CLF/KS beta): O1G22_43260.
- 7,9,12-Decaketide intermediate 1 <=> 7,9,12-Decaketide intermediate 2. 7,9,12-Decaketide intermediate 1 + NADPH + H+ <=> 7,9,12-Decaketide intermediate 2 + NADP+ (R09263, EC 1.1.1.-). Catalysed by ketoreductase: fabG.
- Long-chain trans-2-enoyl-[acyl-carrier protein] => Long-chain acyl-[acyl-carrier protein]. Long-chain acyl-[acyl-carrier protein] + NAD+ <=> Long-chain trans-2-enoyl-[acyl-carrier protein] + NADH + H+ (R13261, EC 1.3.1.118). Catalysed by meromycolic acid enoyl-[acyl-carrier protein] reductase: fabI (O1G22_32530).
- Very-long-chain trans-2-enoyl-[acyl-carrier protein] => Very-long-chain acyl-[acyl-carrier protein]. Very-long-chain acyl-[acyl-carrier protein] + NAD+ <=> Very-long-chain trans-2-enoyl-[acyl-carrier protein] + NADH + H+ (R13265, EC 1.3.1.118). Catalysed by meromycolic acid enoyl-[acyl-carrier protein] reductase: fabI.
- Ultra-long-chain mono-unsaturated trans-2-enoyl-[acyl-carrier protein] <=> Ultra-long-chain mono-unsaturated acyl-[acyl-carrier protein]. Ultra-long-chain mono-unsaturated acyl-[acyl-carrier protein] + NAD+ <=> Ultra-long-chain mono-unsaturated trans-2-enoyl-[acyl-carrier protein] + NADH + H+ (R13269, EC 1.3.1.118). Catalysed by meromycolic acid enoyl-[acyl-carrier protein] reductase: fabI.
- Ultra-long-chain di-unsaturated trans-2-enoyl-[acyl-carrier protein] <=> Ultra-long-chain di-unsaturated acyl-[acyl-carrier protein]. Ultra-long-chain di-unsaturated acyl-[acyl-carrier protein] + NAD+ <=> Ultra-long-chain di-unsaturated trans-2-enoyl-[acyl-carrier protein] + NADH + H+ (R13273, EC 1.3.1.118). Catalysed by meromycolic acid enoyl-[acyl-carrier protein] reductase: fabI.
- 2-Hydroxymuconate semialdehyde <=> 2-Hydroxymuconate. 2-Hydroxymuconate semialdehyde + NAD+ + H2O <=> 2-Hydroxymuconate + NADH + H+ (R02762, EC 1.2.1.85). Catalysed by aminomuconate-semialdehyde/2-hydroxymuconate-6-semialdehyde dehydrogenase: O1G22_42220.
- 2-Hydroxymuconate <=> gamma-Oxalocrotonate (R03966, EC 5.3.2.6). Catalysed by 4-oxalocrotonate tautomerase: O1G22_04430, O1G22_27075, O1G22_42315, O1G22_44265.
- 4-Hydroxy-2-oxopentanoate <=> Pyruvate + Acetaldehyde. Acetaldehyde + Pyruvate <=> 4-Hydroxy-2-oxopentanoate (R00750, EC 4.1.3.39). Catalysed by 4-hydroxy 2-oxovalerate aldolase: dmpG (O1G22_37460).
- 2-Hydroxy-5-methyl-cis,cis-muconic semialdehyde <=> 2-Hydroxy-5-methyl-cis,cis-muconate. 2-Hydroxy-5-methyl-cis,cis-muconic semialdehyde + NAD+ + H2O <=> 2-Hydroxy-5-methyl-cis,cis-muconate + NADH + H+ (R05353, EC 1.2.1.85). Catalysed by aminomuconate-semialdehyde/2-hydroxymuconate-6-semialdehyde dehydrogenase: O1G22_42220.
- 2-Hydroxy-5-methyl-cis,cis-muconate <=> 2-Oxo-5-methyl-cis-muconate (R05389, EC 5.3.2.6). Catalysed by 4-oxalocrotonate tautomerase: O1G22_04430, O1G22_27075, O1G22_42315, O1G22_44265.
- 3-Oxo-OPC8-CoA <=> OPC6-CoA. OPC6-CoA + Acetyl-CoA <=> CoA + 3-Oxo-OPC8-CoA (R07891, EC 2.3.1.16). Catalysed by acetyl-CoA acyltransferase: O1G22_10215, O1G22_29340, O1G22_29495, O1G22_31140, O1G22_35195.
- 3-Oxo-OPC6-CoA <=> OPC4-CoA. OPC4-CoA + Acetyl-CoA <=> CoA + 3-Oxo-OPC6-CoA (R07895, EC 2.3.1.16). Catalysed by acetyl-CoA acyltransferase: O1G22_10215, O1G22_29340, O1G22_29495, O1G22_31140, O1G22_35195.
- 3-Oxo-OPC4-CoA <=> (+)-7-Isojasmonic acid CoA. (+)-7-Isojasmonic acid CoA + Acetyl-CoA <=> CoA + 3-Oxo-OPC4-CoA (R07899, EC 2.3.1.16). Catalysed by acetyl-CoA acyltransferase: O1G22_10215, O1G22_29340, O1G22_29495, O1G22_31140, O1G22_35195.
- (2S)-Ethylmalonyl-CoA <=> (2R)-Ethylmalonyl-CoA (R09979, EC 5.1.99.1). Catalysed by methylmalonyl-CoA/ethylmalonyl-CoA epimerase: mce.
- (2R)-Ethylmalonyl-CoA <=> (2S)-Methylsuccinyl-CoA (R09292, EC 5.4.99.63). Catalysed by ethylmalonyl-CoA mutase: O1G22_08160.
- 2-Oxoglutarate <=> L-Glutamate. L-Glutamate + NADP+ + H2O <=> 2-Oxoglutarate + Ammonia + NADPH + H+ (R00248, EC 1.4.1.13, 1.4.1.3). Catalysed by glutamate dehydrogenase (NAD(P)+): O1G22_06865; glutamate synthase (NADPH) large chain: gltB (O1G22_31105); glutamate synthase (NADPH) small chain: O1G22_31110, O1G22_31535.
- D-Erythrose 4-phosphate + Glycerone phosphate <=> Sedoheptulose 1,7-bisphosphate. Sedoheptulose 1,7-bisphosphate <=> Glycerone phosphate + D-Erythrose 4-phosphate (R01829, EC 4.1.2.13). Catalysed by fructose-bisphosphate aldolase, class II: fbaA, O1G22_36905, O1G22_41110.
- S-Adenosylmethioninamine <=> 5'-Methylthioadenosine. S-Adenosylmethioninamine + Putrescine <=> 5'-Methylthioadenosine + Spermidine (R01920, EC 2.5.1.16). Catalysed by spermidine synthase: O1G22_19510.
- 5'-Methylthioadenosine <=> S-Methyl-5-thio-D-ribose 1-phosphate. 5'-Methylthioadenosine + Orthophosphate <=> Adenine + S-Methyl-5-thio-D-ribose 1-phosphate (R01402, EC 2.4.2.28). Catalysed by 5'-methylthioadenosine phosphorylase: O1G22_24460, O1G22_36455; purine-nucleoside/S-methyl-5'-thioadenosine phosphorylase / adenosine deaminase: pgeF.
- S-Methyl-5-thio-D-ribose 1-phosphate <=> S-Methyl-5-thio-D-ribulose 1-phosphate (R04420, EC 5.3.1.23). Catalysed by methylthioribose-1-phosphate isomerase: mtnA (O1G22_25440).
- Geranylgeranyl diphosphate <=> Prephytoene diphosphate. 2 Geranylgeranyl diphosphate <=> Diphosphate + Prephytoene diphosphate (R02065, EC 2.5.1.32). Catalysed by 15-cis-phytoene synthase: hpnD (O1G22_06950).
- Prephytoene diphosphate <=> 15-cis-Phytoene. Prephytoene diphosphate <=> Diphosphate + 15-cis-Phytoene (R04218, EC 2.5.1.32). Catalysed by 15-cis-phytoene synthase: hpnD.
- trans-Anhydromevalonate 5-phosphate <=> Isopentenyl phosphate. trans-Anhydromevalonate 5-phosphate <=> Isopentenyl phosphate + CO2 (R12895, EC 4.1.1.126). Catalysed by flavin prenyltransferase: O1G22_17810, O1G22_20230.
- Chorismate <=> 2-Amino-2-deoxyisochorismate. 2-Amino-2-deoxyisochorismate + L-Glutamate <=> Chorismate + L-Glutamine (R08956, EC 2.6.1.86). Catalysed by 2-amino-4-deoxychorismate synthase: O1G22_30620, O1G22_43770.
- 2-Amino-2-deoxyisochorismate <=> (5S,6S)-6-Amino-5-hydroxycyclohexa-1,3-diene-1-carboxylate. 2-Amino-2-deoxyisochorismate + H2O <=> (5S,6S)-6-Amino-5-hydroxycyclohexa-1,3-diene-1-carboxylate + Pyruvate (R11463, EC 3.3.2.15). Catalysed by trans-2,3-dihydro-3-hydroxyanthranilic acid synthase: O1G22_43765.
- (5S,6S)-6-Amino-5-hydroxycyclohexa-1,3-diene-1-carboxylate <=> (1R,6S)-6-Amino-5-oxocyclohex-2-ene-1-carboxylate (R09707, EC 5.3.3.17). Catalysed by trans-2,3-dihydro-3-hydroxyanthranilate isomerase: O1G22_43775.
- (1R,10aS)-1,4,10,10a-Tetrahydrophenazine-1-carboxylate <=> (10aS)-10,10a-Dihydrophenazine-1-carboxylate. (1R,10aS)-1,4,10,10a-Tetrahydrophenazine-1-carboxylate + Oxygen <=> (10aS)-10,10a-Dihydrophenazine-1-carboxylate + Hydrogen peroxide (R11491, EC 1.10.3.16). Catalysed by dihydrophenazinedicarboxylate synthase: phzG (O1G22_43780).
- Dolichyl phosphate D-mannose + [Protein]-L-serine <=> (Man)1 (Ser/Thr)1. Dolichyl phosphate D-mannose + [Protein]-L-serine <=> Dolichyl phosphate + G13027 (R07620, EC 2.4.1.109). Catalysed by dolichyl-phosphate-mannose-protein mannosyltransferase: O1G22_24655.
- (1R,6R)-6-Hydroxy-2-succinylcyclohexa-2,4-diene-1-carboxylate <=> 2-Succinylbenzoate. 2-Succinylbenzoate + H2O <=> (1R,6R)-6-Hydroxy-2-succinylcyclohexa-2,4-diene-1-carboxylate (R04031, EC 4.2.1.113). Catalysed by o-succinylbenzoate synthase: menC (O1G22_26020).
- D-Glycerate <=> 2-Phospho-D-glycerate. D-Glycerate + ATP <=> 2-Phospho-D-glycerate + ADP (R08572, EC 2.7.1.165). Catalysed by glycerate 2-kinase: O1G22_08195.
- Anhydrotetracycline <=> 5a,11a-Dehydrotetracycline. Anhydrotetracycline + Oxygen + NADPH + H+ <=> 5a,11a-Dehydrotetracycline + NADP+ + H2O (R04060, EC 1.14.13.38). Catalysed by anhydrotetracycline 6-monooxygenase / 5a,11a-dehydrotetracycline 5-monooxygenase: O1G22_08880.
- 5a,11a-Dehydrotetracycline <=> 5a,11a-Dehydrooxytetracycline. 5a,11a-Dehydrotetracycline + NADPH + H+ + Oxygen <=> 5a,11a-Dehydrooxytetracycline + NADP+ + H2O (R09198, EC 1.14.13.234). Catalysed by anhydrotetracycline 6-monooxygenase / 5a,11a-dehydrotetracycline 5-monooxygenase: O1G22_08880.
- 2-Phosphoglycolate <=> Glycolate. 2-Phosphoglycolate + H2O <=> Glycolate + Orthophosphate (R01334, EC 3.1.3.18). Catalysed by phosphoglycolate phosphatase: O1G22_23260.
- Glycolate + Oxygen <=> Glyoxylate + Hydrogen peroxide (R00475, EC 1.1.3.15). Catalysed by glycolate dehydrogenase FAD-linked subunit: O1G22_05840, O1G22_26050.
- L-Proline <=> L-Prolyl-[pcp]. L-Proline + Peptidyl-carrier protein + ATP <=> L-Prolyl-[pcp] + AMP + Diphosphate (R06746, EC 6.2.1.53). Catalysed by L-proline---[L-prolyl-carrier protein] ligase: O1G22_20925.
- L-Prolyl-[pcp] <=> Pyrrole-2-carbonyl-[pcp]. L-Prolyl-[pcp] + 2 Electron-transferring flavoprotein <=> Pyrrole-2-carbonyl-[pcp] + 2 Reduced electron-transferring flavoprotein (R06747, EC 1.3.8.14). Catalysed by L-prolyl-PCP dehydrogenase: O1G22_20930.
- D-Ribulose 1-phosphate <=> Glycerone phosphate. D-Ribulose 1-phosphate <=> Glycerone phosphate + Glycolaldehyde (R12696, EC 4.1.2.17). Catalysed by L-fuculose-phosphate aldolase: O1G22_32340.
- Demethylmenaquinol <=> Menaquinol. Demethylmenaquinol + S-Adenosyl-L-methionine <=> Menaquinol + S-Adenosyl-L-homocysteine (R09736, EC 2.1.1.163). Catalysed by demethylmenaquinone methyltransferase / 2-methoxy-6-polyprenyl-1,4-benzoquinol methylase: O1G22_17715.
- 4-Hydroxybenzoate + all-trans-Polyprenyl diphosphate <=> 4-Hydroxy-3-polyprenylbenzoate. all-trans-Polyprenyl diphosphate + 4-Hydroxybenzoate <=> 4-Hydroxy-3-polyprenylbenzoate + Diphosphate (R05000, EC 2.5.1.39). Catalysed by 4-hydroxybenzoate polyprenyltransferase: O1G22_17815.
- 4-Hydroxy-3-polyprenylbenzoate <=> 2-Polyprenylphenol. 2-Polyprenylphenol + CO2 <=> 4-Hydroxy-3-polyprenylbenzoate (R04985, EC 4.1.1.98). Catalysed by 4-hydroxy-3-polyprenylbenzoate decarboxylase: O1G22_17820; flavin prenyltransferase: O1G22_17810, O1G22_20230.
- 2-Methoxy-6-all-trans-polyprenyl-1,4-benzoquinol <=> 5-Methoxy-2-methyl-3-(all-trans-polyprenyl)benzene-1,4-diol. S-Adenosyl-L-methionine + 2-Methoxy-6-all-trans-polyprenyl-1,4-benzoquinol <=> S-Adenosyl-L-homocysteine + 5-Methoxy-2-methyl-3-(all-trans-polyprenyl)benzene-1,4-diol (R09737, EC 2.1.1.201). Catalysed by demethylmenaquinone methyltransferase / 2-methoxy-6-polyprenyl-1,4-benzoquinol methylase: O1G22_17715.
- UDP-glucose <=> UDP-glucuronate. UDP-glucose + H2O + 2 NAD+ <=> UDP-glucuronate + 2 NADH + 2 H+ (R00286, EC 1.1.1.22). Catalysed by UDPglucose 6-dehydrogenase: O1G22_19760, O1G22_25240.
- D-Xylulose <=> D-Xylulose 5-phosphate. ATP + D-Xylulose <=> ADP + D-Xylulose 5-phosphate (R01639, EC 2.7.1.17). Catalysed by xylulokinase: O1G22_28725, xylB (O1G22_36035), O1G22_41040.
- trans-Cinnamate <=> cis-3-(3-Carboxyethenyl)-3,5-cyclohexadiene-1,2-diol. trans-Cinnamate + Oxygen + NADH + H+ <=> cis-3-(3-Carboxyethenyl)-3,5-cyclohexadiene-1,2-diol + NAD+ (R06783, EC 1.14.12.19). Catalysed by 3-phenylpropionate/trans-cinnamate dioxygenase ferredoxin reductase component: O1G22_28700, O1G22_30670, O1G22_42210; 3-phenylpropionate/trans-cinnamate dioxygenase ferredoxin component: O1G22_31875, O1G22_39765.
- trans-3-Hydroxycinnamate <=> trans-2,3-Dihydroxycinnamate. trans-3-Hydroxycinnamate + Oxygen + NADH + H+ <=> trans-2,3-Dihydroxycinnamate + H2O + NAD+ (R06787, EC 1.14.13.127). Catalysed by 3-(3-hydroxy-phenyl)propionate hydroxylase: O1G22_11500, O1G22_37445.
- (Z)-But-2-ene-1,2,3-tricarboxylate <=> (2S,3R)-3-Hydroxybutane-1,2,3-tricarboxylate. (2S,3R)-3-Hydroxybutane-1,2,3-tricarboxylate <=> (Z)-But-2-ene-1,2,3-tricarboxylate + H2O (R04425, EC 4.2.1.99). Catalysed by aconitate hydratase A / 2-methylisocitrate dehydratase: acnA.
- L-Galactose <=> L-Galactono-1,4-lactone. L-Galactose + NAD+ <=> L-Galactono-1,4-lactone + NADH + H+ (R07675, EC 1.1.1.122). Catalysed by D-threo-aldose 1-dehydrogenase: O1G22_03515, O1G22_06115, O1G22_40970.
- Oxaloacetate <=> L-Aspartate. L-Aspartate + 2-Oxoglutarate <=> Oxaloacetate + L-Glutamate (R00355, EC 2.6.1.1). Catalysed by aspartate aminotransferase: O1G22_00410, O1G22_17235.
- Pyruvate <=> L-Alanine. L-Alanine + 2-Oxoglutarate <=> Pyruvate + L-Glutamate (R00258, EC 2.6.1.2). Catalysed by alanine-synthesizing transaminase: O1G22_09075, O1G22_15620.
- N-Acetyl-L-citrulline <=> L-Citrulline. N-Acetyl-L-citrulline + H2O <=> Acetate + L-Citrulline (R09107, EC 3.5.1.16). Catalysed by acetylornithine deacetylase: O1G22_18070.
- Indoleglycerol phosphate <=> Indole. Indoleglycerol phosphate <=> Indole + D-Glyceraldehyde 3-phosphate (R02340, EC 4.2.1.20). Catalysed by tryptophan synthase alpha chain: trpA; tryptophan synthase beta chain: trpB; tryptophan synthase beta chain: O1G22_20935.
- Acetate <=> Acetyl-CoA. ATP + Acetate + CoA <=> AMP + Diphosphate + Acetyl-CoA (R00235, EC 6.2.1.1). Catalysed by acetyl-CoA synthetase: acsA (O1G22_04770), O1G22_09265, acs (O1G22_19035), acsA (O1G22_40330), O1G22_42730.
- 5,10-Methylenetetrahydrofolate <=> 5-Methyltetrahydrofolate. 5-Methyltetrahydrofolate + NAD+ <=> 5,10-Methylenetetrahydrofolate + NADH + H+ (R07168, EC 1.5.1.54). Catalysed by methylenetetrahydrofolate reductase (NADH): metF (O1G22_30685), O1G22_39790, metF (O1G22_43740).
- 2-Oxo-3-hydroxy-4-phosphobutanoate <=> O-Phospho-4-hydroxy-L-threonine. O-Phospho-4-hydroxy-L-threonine + 2-Oxoglutarate <=> 2-Oxo-3-hydroxy-4-phosphobutanoate + L-Glutamate (R05085, EC 2.6.1.52). Catalysed by phosphoserine aminotransferase: serC.
- Pyridoxine phosphate <=> Pyridoxal phosphate. Pyridoxine phosphate + Oxygen <=> Hydrogen peroxide + Pyridoxal phosphate (R00278, EC 1.4.3.5). Catalysed by pyridoxamine 5'-phosphate oxidase: pdxH (O1G22_23525), O1G22_23775.
- D-Galactonate <=> 2-Dehydro-3-deoxy-D-galactonate. D-Galactonate <=> 2-Dehydro-3-deoxy-D-galactonate + H2O (R03033, EC 4.2.1.6). Catalysed by galactonate dehydratase: O1G22_28980.
- L-Lysine <=> Cadaverine. L-Lysine <=> Cadaverine + CO2 (R00462, EC 4.1.1.18). Catalysed by lysine decarboxylase: desA (O1G22_26810).
- Thiamin monophosphate <=> Thiamine. Thiamin monophosphate + H2O <=> Thiamine + Orthophosphate (R02135, EC 3.1.3.100). Catalysed by ribosome biogenesis GTPase / thiamine phosphate phosphatase: rsgA (O1G22_09420), rsgA (O1G22_14545).
- 2-trans,6-trans-Farnesal <=> Farnesoic acid. 2-trans,6-trans-Farnesal + NAD+ + H2O <=> Farnesoic acid + NADH + H+ (R08146, EC 1.2.1.3). Catalysed by aldehyde dehydrogenase (NAD+): O1G22_15925, O1G22_18695, O1G22_29420, O1G22_33135, O1G22_37735.
- (S)-Malate <=> Glyoxylate. (S)-Malate + CoA <=> Acetyl-CoA + H2O + Glyoxylate (R00472, EC 2.3.3.9). Catalysed by malate synthase: aceB (O1G22_08970).
- Maleic acid <=> Fumarate (R01087, EC 5.2.1.1). Catalysed by maleate isomerase: O1G22_26600.
- L-Threonine <=> 2-Oxobutanoate. L-Threonine <=> 2-Oxobutanoate + Ammonia (R00996, EC 4.3.1.19). Catalysed by threonine dehydratase: ilvA, O1G22_37935.
